# Fatty acid metabolism - Boleophthalmus pectinirostris (great blue-spotted mudskipper) (part 2 of 2)
KEGG pathway bpec01212
Organism: Boleophthalmus pectinirostris (great blue-spotted mudskipper) (Eukaryotes > Animals > Fishes > other Teleostei)
Projected from a reference pathway through KEGG orthologs, so not all of it need apply to this organism.

beta-Oxidation (module M00087, complete in this genome)
24) 3-Oxohexanoyl-CoA <=> Butanoyl-CoA + Acetyl-CoA. Acetyl-CoA + Butanoyl-CoA <=> CoA + 3-Oxohexanoyl-CoA (R01177, EC 2.3.1.16, 2.3.1.9). Catalysed by acetyl-CoA C-acetyltransferase: acat2 (110162712), acat1 (110169015); acetyl-CoA acyltransferase 2: acaa2; acetyl-CoA acyltransferase: hadhb; acetyl-CoA acyltransferase 1: acaa1.
25) Butanoyl-CoA <=> Crotonoyl-CoA. Butanoyl-CoA + FAD <=> FADH2 + Crotonoyl-CoA (R01175, EC 1.3.3.6, 1.3.8.1, 1.3.8.7). Catalysed by acyl-CoA oxidase: 110156769, acox1, 110166186, acox3; butyryl-CoA dehydrogenase: acads; acyl-CoA dehydrogenase: acadm; short-chain 2-methylacyl-CoA dehydrogenase: acadsb.
26) Crotonoyl-CoA <=> (S)-3-Hydroxybutanoyl-CoA. (S)-3-Hydroxybutanoyl-CoA <=> Crotonoyl-CoA + H2O (R03026, EC 4.2.1.17). Catalysed by enoyl-CoA hydratase: echs1; enoyl-CoA hydratase / 3-hydroxyacyl-CoA dehydrogenase / 3,2-trans-enoyl-CoA isomerase: ehhadh; enoyl-CoA hydratase / long-chain 3-hydroxyacyl-CoA dehydrogenase: hadhab, hadhaa.
27) (S)-3-Hydroxybutanoyl-CoA <=> Acetoacetyl-CoA. (S)-3-Hydroxybutanoyl-CoA + NAD+ <=> Acetoacetyl-CoA + NADH + H+ (R01975, EC 1.1.1.35). Catalysed by 3-hydroxyacyl-CoA dehydrogenase: hadh; enoyl-CoA hydratase / 3-hydroxyacyl-CoA dehydrogenase / 3,2-trans-enoyl-CoA isomerase: ehhadh.
28) Acetoacetyl-CoA <=> Acetyl-CoA. 2 Acetyl-CoA <=> CoA + Acetoacetyl-CoA (R00238, EC 2.3.1.16, 2.3.1.9). Catalysed by acetyl-CoA C-acetyltransferase: acat2, acat1; acetyl-CoA acyltransferase 2: acaa2; acetyl-CoA acyltransferase: hadhb; acetyl-CoA acyltransferase 1: acaa1.

Fatty acid elongation in mitochondria (module M00085, complete in this genome)
1) Acyl-CoA + Acetyl-CoA => 3-Oxoacyl-CoA. Acyl-CoA + Acetyl-CoA <=> CoA + 3-Oxoacyl-CoA (R00391, EC 2.3.1.16). Catalysed by acetyl-CoA acyltransferase 2: acaa2; acetyl-CoA acyltransferase: hadhb.
2) 3-Oxoacyl-CoA => (3S)-3-Hydroxyacyl-CoA. (3S)-3-Hydroxyacyl-CoA + NAD+ <=> 3-Oxoacyl-CoA + NADH + H+ (R01778, EC 1.1.1.211, 1.1.1.35). Catalysed by 3-hydroxyacyl-CoA dehydrogenase: hadh; enoyl-CoA hydratase / long-chain 3-hydroxyacyl-CoA dehydrogenase: hadhab, hadhaa.
3) (3S)-3-Hydroxyacyl-CoA => trans-2,3-Dehydroacyl-CoA. (3S)-3-Hydroxyacyl-CoA <=> trans-2,3-Dehydroacyl-CoA + H2O (R02685, EC 4.2.1.17). Catalysed by enoyl-CoA hydratase: echs1; enoyl-CoA hydratase / long-chain 3-hydroxyacyl-CoA dehydrogenase: hadhab, hadhaa.
4) trans-2,3-Dehydroacyl-CoA => Acyl-CoA. Acyl-CoA + NADP+ <=> trans-2,3-Dehydroacyl-CoA + NADPH + H+ (R07162, EC 1.3.1.38). Catalysed by mitochondrial enoyl-[acyl-carrier protein] reductase / trans-2-enoyl-CoA reductase: mecr.
5) From the substrate of step 1: Butanoyl-CoA + Acetyl-CoA <=> 3-Oxohexanoyl-CoA. Reaction R01177 (acat2, acat1, acaa2, hadhb, acaa1), as in step 24 of module M00087.
6) 3-Oxohexanoyl-CoA <=> (S)-Hydroxyhexanoyl-CoA. Reaction R04748 (hadh, ehhadh, hadhab, hadhaa), as in step 23 of module M00087.
7) (S)-Hydroxyhexanoyl-CoA <=> trans-Hex-2-enoyl-CoA. Reaction R04749 (echs1, ehhadh, hadhab, hadhaa), as in step 22 of module M00087.
8) trans-Hex-2-enoyl-CoA => Hexanoyl-CoA. trans-Hex-2-enoyl-CoA + NADPH + H+ <=> Hexanoyl-CoA + NADP+ (R06985, EC 1.3.1.38). Catalysed by mitochondrial enoyl-[acyl-carrier protein] reductase / trans-2-enoyl-CoA reductase: mecr.
9) Hexanoyl-CoA + Acetyl-CoA <=> 3-Oxooctanoyl-CoA. Reaction R04747 (acaa2, hadhb, acaa1), as in step 20 of module M00087.
10) 3-Oxooctanoyl-CoA <=> (S)-3-Hydroxyoctanoyl-CoA. Reaction R04745 (hadh, ehhadh, hadhab, hadhaa), as in step 19 of module M00087.
11) (S)-3-Hydroxyoctanoyl-CoA <=> trans-Oct-2-enoyl-CoA. Reaction R04746 (echs1, ehhadh, hadhab, hadhaa), as in step 18 of module M00087.
12) trans-Oct-2-enoyl-CoA => Octanoyl-CoA. Octanoyl-CoA + NADP+ <=> trans-Oct-2-enoyl-CoA + NADPH + H+ (R03776, EC 1.3.1.38). Catalysed by mitochondrial enoyl-[acyl-carrier protein] reductase / trans-2-enoyl-CoA reductase: mecr.
13) Octanoyl-CoA + Acetyl-CoA <=> 3-Oxodecanoyl-CoA. Reaction R03778 (acaa2, hadhb, acaa1), as in step 16 of module M00087.
14) 3-Oxodecanoyl-CoA <=> (S)-Hydroxydecanoyl-CoA. Reaction R04743 (hadh, ehhadh, hadhab, hadhaa), as in step 15 of module M00087.
15) (S)-Hydroxydecanoyl-CoA <=> trans-Dec-2-enoyl-CoA. Reaction R04744 (echs1, ehhadh, hadhab, hadhaa), as in step 14 of module M00087.
16) trans-Dec-2-enoyl-CoA => Decanoyl-CoA. Decanoyl-CoA + NADP+ <=> trans-Dec-2-enoyl-CoA + NADPH + H+ (R04753, EC 1.3.1.38). Catalysed by mitochondrial enoyl-[acyl-carrier protein] reductase / trans-2-enoyl-CoA reductase: mecr.
17) Decanoyl-CoA + Acetyl-CoA <=> 3-Oxododecanoyl-CoA. Reaction R04742 (acaa2, hadhb, acaa1), as in step 12 of module M00087.
18) 3-Oxododecanoyl-CoA <=> (S)-3-Hydroxydodecanoyl-CoA. Reaction R04741 (hadh, ehhadh, hadhab, hadhaa), as in step 11 of module M00087.
19) (S)-3-Hydroxydodecanoyl-CoA <=> 2-trans-Dodecenoyl-CoA. Reaction R04170 (echs1, ehhadh, hadhab, hadhaa), as in step 10 of module M00087.
20) 2-trans-Dodecenoyl-CoA => Lauroyl-CoA. Lauroyl-CoA + NADP+ <=> 2-trans-Dodecenoyl-CoA + NADPH + H+ (R03856, EC 1.3.1.38). Catalysed by mitochondrial enoyl-[acyl-carrier protein] reductase / trans-2-enoyl-CoA reductase: mecr.
21) Lauroyl-CoA + Acetyl-CoA <=> 3-Oxotetradecanoyl-CoA. Reaction R03858 (acaa2, hadhb, acaa1), as in step 8 of module M00087.
22) 3-Oxotetradecanoyl-CoA <=> (S)-3-Hydroxytetradecanoyl-CoA. Reaction R04739 (hadh, ehhadh, hadhab, hadhaa), as in step 7 of module M00087.
23) (S)-3-Hydroxytetradecanoyl-CoA <=> trans-Tetradec-2-enoyl-CoA. Reaction R04740 (echs1, ehhadh, hadhab, hadhaa), as in step 6 of module M00087.
24) trans-Tetradec-2-enoyl-CoA => Tetradecanoyl-CoA. Tetradecanoyl-CoA + NADP+ <=> trans-Tetradec-2-enoyl-CoA + NADPH + H+ (R03989, EC 1.3.1.38). Catalysed by mitochondrial enoyl-[acyl-carrier protein] reductase / trans-2-enoyl-CoA reductase: mecr.
25) Tetradecanoyl-CoA + Acetyl-CoA <=> 3-Oxopalmitoyl-CoA. Reaction R03991 (acaa2, hadhb, acaa1), as in step 4 of module M00087.
26) 3-Oxopalmitoyl-CoA <=> (S)-3-Hydroxyhexadecanoyl-CoA. Reaction R04737 (hadh, ehhadh, hadhab, hadhaa), as in step 3 of module M00087.
27) (S)-3-Hydroxyhexadecanoyl-CoA <=> trans-Hexadec-2-enoyl-CoA. Reaction R04738 (echs1, ehhadh, hadhab, hadhaa), as in step 2 of module M00087.
28) trans-Hexadec-2-enoyl-CoA => Palmitoyl-CoA. Palmitoyl-CoA + NADP+ <=> trans-Hexadec-2-enoyl-CoA + NADPH + H+ (R01278, EC 1.3.1.38). Catalysed by mitochondrial enoyl-[acyl-carrier protein] reductase / trans-2-enoyl-CoA reductase: mecr.

beta-Oxidation, peroxisome, VLCFA (module M00861, complete in this genome)
1) (6Z,9Z,12Z,15Z,18Z,21Z)-Tetracosahexaenoyl-CoA => (2E,6Z,9Z,12Z,15Z,18Z,21Z)-Tetracosaheptaenoyl-CoA. (6Z,9Z,12Z,15Z,18Z,21Z)-Tetracosahexaenoyl-CoA + Oxygen <=> (2E,6Z,9Z,12Z,15Z,18Z,21Z)-Tetracosaheptaenoyl-CoA + Hydrogen peroxide (R07934, EC 1.3.3.6). Catalysed by acyl-CoA oxidase: 110156769, acox1, 110166186, acox3.
2) (2E,6Z,9Z,12Z,15Z,18Z,21Z)-Tetracosaheptaenoyl-CoA => (3R,6Z,9Z,12Z,15Z,18Z,21Z)-3-Hydroxytetracosahexaenoyl-CoA. (3R,6Z,9Z,12Z,15Z,18Z,21Z)-3-Hydroxytetracosahexaenoyl-CoA <=> (2E,6Z,9Z,12Z,15Z,18Z,21Z)-Tetracosaheptaenoyl-CoA + H2O (R07935, EC 4.2.1.119). Catalysed by (3R)-3-hydroxyacyl-CoA dehydrogenase / 3a,7a,12a-trihydroxy-5b-cholest-24-enoyl-CoA hydratase / enoyl-CoA hydratase 2: hsd17b4 (110167024).
3) (3R,6Z,9Z,12Z,15Z,18Z,21Z)-3-Hydroxytetracosahexaenoyl-CoA => (6Z,9Z,12Z,15Z,18Z,21Z)-3-Oxotetracosahexaenoyl-CoA. (3R,6Z,9Z,12Z,15Z,18Z,21Z)-3-Hydroxytetracosahexaenoyl-CoA + NAD+ <=> (6Z,9Z,12Z,15Z,18Z,21Z)-3-Oxotetracosahexaenoyl-CoA + NADH + H+ (R07936, EC 1.1.1.-). Catalysed by (3R)-3-hydroxyacyl-CoA dehydrogenase / 3a,7a,12a-trihydroxy-5b-cholest-24-enoyl-CoA hydratase / enoyl-CoA hydratase 2: hsd17b4.
4) (6Z,9Z,12Z,15Z,18Z,21Z)-3-Oxotetracosahexaenoyl-CoA => (4Z,7Z,10Z,13Z,16Z,19Z)-Docosahexaenoyl-CoA. (4Z,7Z,10Z,13Z,16Z,19Z)-Docosahexaenoyl-CoA + Acetyl-CoA <=> CoA + (6Z,9Z,12Z,15Z,18Z,21Z)-3-Oxotetracosahexaenoyl-CoA (R07937, EC 2.3.1.16, 2.3.1.176). Catalysed by acetyl-CoA acyltransferase 1: acaa1; sterol carrier protein 2: scp2a (110173449), 110173461.
5) New starting compound: (6Z,9Z,12Z,15Z,18Z)-Tetracosapentaenoyl-CoA => (2E,6Z,9Z,12Z,15Z,18Z)-Tetracosahexaenoyl-CoA. (6Z,9Z,12Z,15Z,18Z)-Tetracosapentaenoyl-CoA + Oxygen <=> (2E,6Z,9Z,12Z,15Z,18Z)-Tetracosahexaenoyl-CoA + Hydrogen peroxide (R07950, EC 1.3.3.6). Catalysed by acyl-CoA oxidase: 110156769, acox1, 110166186, acox3.
6) (2E,6Z,9Z,12Z,15Z,18Z)-Tetracosahexaenoyl-CoA => (3R,6Z,9Z,12Z,15Z,18Z)-3-Hydroxytetracosapentaenoyl-CoA. (3R,6Z,9Z,12Z,15Z,18Z)-3-Hydroxytetracosapentaenoyl-CoA <=> (2E,6Z,9Z,12Z,15Z,18Z)-Tetracosahexaenoyl-CoA + H2O (R07951, EC 4.2.1.119). Catalysed by (3R)-3-hydroxyacyl-CoA dehydrogenase / 3a,7a,12a-trihydroxy-5b-cholest-24-enoyl-CoA hydratase / enoyl-CoA hydratase 2: hsd17b4.
7) (3R,6Z,9Z,12Z,15Z,18Z)-3-Hydroxytetracosapentaenoyl-CoA => (6Z,9Z,12Z,15Z,18Z)-3-Oxotetracosapentaenoyl-CoA. (3R,6Z,9Z,12Z,15Z,18Z)-3-Hydroxytetracosapentaenoyl-CoA + NAD+ <=> (6Z,9Z,12Z,15Z,18Z)-3-Oxotetracosapentaenoyl-CoA + NADH + H+ (R07952, EC 1.1.1.-). Catalysed by (3R)-3-hydroxyacyl-CoA dehydrogenase / 3a,7a,12a-trihydroxy-5b-cholest-24-enoyl-CoA hydratase / enoyl-CoA hydratase 2: hsd17b4.
8) (6Z,9Z,12Z,15Z,18Z)-3-Oxotetracosapentaenoyl-CoA => (4Z,7Z,10Z,13Z,16Z)-Docosapentaenoyl-CoA. (4Z,7Z,10Z,13Z,16Z)-Docosapentaenoyl-CoA + Acetyl-CoA <=> CoA + (6Z,9Z,12Z,15Z,18Z)-3-Oxotetracosapentaenoyl-CoA (R07953, EC 2.3.1.16, 2.3.1.176). Catalysed by acetyl-CoA acyltransferase 1: acaa1; sterol carrier protein 2: scp2a, 110173461.

Fatty acid biosynthesis, initiation (module M00082, complete in this genome)
1) Acetyl-CoA => Malonyl-CoA. ATP + Acetyl-CoA + HCO3- <=> ADP + Orthophosphate + Malonyl-CoA (R00742, EC 6.4.1.2). Catalysed by acetyl-CoA carboxylase / biotin carboxylase 1: acaca (110168168).
2) Malonyl-CoA => Malonyl-[acyl-carrier protein]. Malonyl-CoA + Acyl-carrier protein <=> CoA + Malonyl-[acyl-carrier protein] (R01626, EC 2.3.1.39, 2.3.1.85). Catalysed by [acyl-carrier-protein] S-malonyltransferase: mcat (110161577); fatty acid synthase, animal type: fasn.
3) From the substrate of step 1: Acetyl-CoA => Acetyl-[acyl-carrier protein]. Acetyl-CoA + Acyl-carrier protein <=> CoA + Acetyl-[acyl-carrier protein] (R01624, EC 2.3.1.85). Catalysed by fatty acid synthase, animal type: fasn.
4) Acetyl-[acyl-carrier protein] + Malonyl-[acyl-carrier protein] => Acetoacetyl-[acp]. Reaction R04355 (fasn, oxsm), as in step 1 of module M00083.

Further reactions
* Hexadecanoic acid => Palmitoyl-CoA. ATP + Hexadecanoic acid + CoA <=> AMP + Palmitoyl-CoA + Diphosphate (R01280, EC 6.2.1.3). Catalysed by long-chain-fatty-acid---CoA ligase: acsl5 (110154209), acsl3 (110154558), 110155915, 110156356, acsl3b (110157819), acsl4a (110158116), acsl1a (110165426), acsl2 (110169878); long-chain-fatty-acid---CoA ligase: 110165675, acsbg2 (110167975).
* Hexadecanoyl-[acp] => Hexadecanoic acid. Hexadecanoyl-[acp] + H2O <=> Acyl-carrier protein + Hexadecanoic acid (R01706, EC 2.3.1.85). Catalysed by fatty acid synthase, animal type: fasn.
* Hexadecanoyl-[acp] => 3-Oxostearoyl-[acp]. Hexadecanoyl-[acp] + Malonyl-[acyl-carrier protein] <=> 3-Oxostearoyl-[acp] + Acyl-carrier protein + CO2 (R07762, EC 2.3.1.179, 2.3.1.199). Catalysed by 3-oxoacyl-[acyl-carrier-protein] synthase II: oxsm; elongation of very long chain fatty acids protein 6: elovl6 (110153723), 110154239.
* Palmitoyl-CoA => Hexadecanoic acid. Palmitoyl-CoA + H2O <=> CoA + Hexadecanoic acid (R01274, EC 3.1.2.22). Catalysed by palmitoyl-protein thioesterase: 110155804, ppt1 (110159233), ppt2b (110173282).
* Palmitoyl-CoA => 3-Oxostearoyl-CoA. Malonyl-CoA + Palmitoyl-CoA <=> 3-Oxostearoyl-CoA + CoA + CO2 (R07758, EC 2.3.1.199). Catalysed by elongation of very long chain fatty acids protein 6: elovl6, 110154239.
* 3-Oxostearoyl-CoA => 3-Hydroxyoctadecanoyl-CoA. 3-Oxostearoyl-CoA + NADPH + H+ <=> 3-Hydroxyoctadecanoyl-CoA + NADP+ (R07759, EC 1.1.1.330). Catalysed by 17beta-estradiol 17-dehydrogenase / very-long-chain 3-oxoacyl-CoA reductase: hsd20b2 (110158370), hsd17b12a (110160324), hsd17b12b (110162559).
* 3-Hydroxyoctadecanoyl-CoA => (2E)-Octadecenoyl-CoA. 3-Hydroxyoctadecanoyl-CoA <=> (2E)-Octadecenoyl-CoA + H2O (R07760, EC 4.2.1.134). Catalysed by very-long-chain (3R)-3-hydroxyacyl-CoA dehydratase: hacd2 (110156632), hacd3 (110163817), hacd1 (110170077), hacd4 (110170715), 110172190.
* (2E)-Octadecenoyl-CoA => Stearoyl-CoA. (2E)-Octadecenoyl-CoA + NADPH + H+ <=> Stearoyl-CoA + NADP+ (R07761, EC 1.3.1.93). Catalysed by very-long-chain enoyl-CoA reductase: tecrl2a (110165444), tecrb (110166151), 110169504.
* Links Stearoyl-CoA and Oleoyl-CoA. Stearoyl-CoA + 2 Ferrocytochrome b5 + Oxygen + 2 H+ <=> Oleoyl-CoA + 2 Ferricytochrome b5 + 2 H2O (R02222, EC 1.14.19.1). Catalysed by stearoyl-CoA desaturase (Delta-9 desaturase): scd (110158741).
* Linoleoyl-CoA => gamma-Linolenoyl-CoA. Linoleoyl-CoA + 2 Ferrocytochrome b5 + Oxygen + 2 H+ <=> gamma-Linolenoyl-CoA + 2 Ferricytochrome b5 + 2 H2O (R03814, EC 1.14.19.3). Catalysed by acyl-CoA 6-desaturase (Delta-6 desaturase): fads2 (110167702).
* (9Z,12Z,15Z)-Octadecatrienoyl-CoA => (6Z,9Z,12Z,15Z)-Octadecatetraenoyl-CoA. (9Z,12Z,15Z)-Octadecatrienoyl-CoA + 2 Ferrocytochrome b5 + Oxygen + 2 H+ <=> (6Z,9Z,12Z,15Z)-Octadecatetraenoyl-CoA + 2 Ferricytochrome b5 + 2 H2O (R07933, EC 1.14.19.3). Catalysed by acyl-CoA 6-desaturase (Delta-6 desaturase): fads2.
* Oleoyl-CoA => (6Z,9Z)-Octadecadienoyl-CoA. Oleoyl-CoA + 2 Ferrocytochrome b5 + Oxygen + 2 H+ <=> (6Z,9Z)-Octadecadienoyl-CoA + 2 Ferricytochrome b5 + 2 H2O (R12167, EC 1.14.19.3). Catalysed by acyl-CoA 6-desaturase (Delta-6 desaturase): fads2.
* L-Palmitoylcarnitine => Palmitoyl-CoA. Palmitoyl-CoA + L-Carnitine <=> CoA + L-Palmitoylcarnitine (R01923, EC 2.3.1.21). Catalysed by carnitine O-palmitoyltransferase 1, liver isoform: 110159816, cpt1ab (110165903), cpt1b (110166861), cpt1a2b (110172624); carnitine O-palmitoyltransferase 2: cpt2 (110154766), 110155185, 110155196.
* (9Z,12Z,15Z,18Z,21Z)-Tetracosapentaenoyl-CoA => (6Z,9Z,12Z,15Z,18Z,21Z)-Tetracosahexaenoyl-CoA. (9Z,12Z,15Z,18Z,21Z)-Tetracosapentaenoyl-CoA + 2 Ferrocytochrome b5 + Oxygen + 2 H+ <=> (6Z,9Z,12Z,15Z,18Z,21Z)-Tetracosahexaenoyl-CoA + 2 Ferricytochrome b5 + 2 H2O (R11110, EC 1.14.19.3). Catalysed by acyl-CoA 6-desaturase (Delta-6 desaturase): fads2.
* (9Z,12Z,15Z,18Z)-Tetracosatetraenoyl-CoA => (6Z,9Z,12Z,15Z,18Z)-Tetracosapentaenoyl-CoA. (9Z,12Z,15Z,18Z)-Tetracosatetraenoyl-CoA + 2 Ferrocytochrome b5 + Oxygen + 2 H+ <=> (6Z,9Z,12Z,15Z,18Z)-Tetracosapentaenoyl-CoA + 2 Ferricytochrome b5 + 2 H2O (R11111, EC 1.14.19.3). Catalysed by acyl-CoA 6-desaturase (Delta-6 desaturase): fads2.
* Icosenoyl-CoA => (8Z,11Z)-Icosadienoyl-CoA. Icosenoyl-CoA + 2 Ferrocytochrome b5 + Oxygen + 2 H+ <=> (8Z,11Z)-Icosadienoyl-CoA + 2 Ferricytochrome b5 + 2 H2O (R12168, EC 1.14.19.3). Catalysed by acyl-CoA 6-desaturase (Delta-6 desaturase): fads2.
* (11Z,14Z,17Z)-Icosatrienoyl-CoA => (8Z,11Z,14Z,17Z)-Icosatetraenoyl-CoA. (11Z,14Z,17Z)-Icosatrienoyl-CoA + 2 Ferrocytochrome b5 + Oxygen + 2 H+ <=> (8Z,11Z,14Z,17Z)-Icosatetraenoyl-CoA + 2 Ferricytochrome b5 + 2 H2O (R12170, EC 1.14.19.3). Catalysed by acyl-CoA 6-desaturase (Delta-6 desaturase): fads2.
* (11Z,14Z)-Icosadienoyl-CoA => 8,11,14-Eicosatrienoyl-CoA. (11Z,14Z)-Icosadienoyl-CoA + 2 Ferrocytochrome b5 + Oxygen + 2 H+ <=> 8,11,14-Eicosatrienoyl-CoA + 2 Ferricytochrome b5 + 2 H2O (R12171, EC 1.14.19.3). Catalysed by acyl-CoA 6-desaturase (Delta-6 desaturase): fads2.
* Malonate => Malonyl-CoA. ATP + Malonate + CoA <=> AMP + Diphosphate + Malonyl-CoA (R12300, EC 6.2.1.76, 6.2.1.-). Catalysed by malonyl-CoA/methylmalonyl-CoA synthetase: acsf3 (110173014).

Other genes on the map
* elovl5 (110157194): elongation of very long chain fatty acids protein 5 [K10244; EC 2.3.1.199]
* elovl1a (110157633): elongation of very long chain fatty acids protein 1-like [K10247; EC 2.3.1.199]
* elovl1b (110167788): elongation of very long chain fatty acids protein 1-like [K10247; EC 2.3.1.199]
* elovl4b (110166812): elongation of very long chain fatty acids protein 4-like [K10249; EC 2.3.1.199]
* elovl8b (110167734): elongation of very long chain fatty acids protein 4-like [K10249; EC 2.3.1.199]
* 110167755: elongation of very long chain fatty acids protein 4-like [K10249; EC 2.3.1.199]
* elovl8a (110170367): elongation of very long chain fatty acids protein 4-like [K10249; EC 2.3.1.199]
* elovl4a (110171410): elongation of very long chain fatty acids protein 4-like [K10249; EC 2.3.1.199]
* elovl7a (110167017): elongation of very long chain fatty acids protein 7 [K10250; EC 2.3.1.199]
* hsd17b8 (110173336): estradiol 17-beta-dehydrogenase 8 [K13370; EC 1.1.1.62, 1.1.1.239]

Modules complete in this genome
* beta-Oxidation, acyl-CoA synthesis (M00086)
* Fatty acid elongation in endoplasmic reticulum (M00415)
* Fatty acid biosynthesis, initiation (M00082)
* Fatty acid biosynthesis, elongation (M00083)
* Fatty acid elongation in mitochondria (M00085)
* beta-Oxidation (M00087)
* beta-Oxidation, peroxisome, VLCFA (M00861)
